# Basal transcription factors - Paenibacillus sp. URB8-2
KEGG pathway paub03022
Organism: Paenibacillus sp. URB8-2 (Prokaryotes > Bacteria > Bacilli > Paenibacillus)
The steps and any description are KEGG's general ones. This genome's genes are matched to them by orthology.
Only part of this genome's gene assignments is listed here.
Class: Genetic Information Processing > Transcription

Genes
  PUR_23800: DNA excision repair protein ERCC-3 [K10843; EC 5.6.2.4]
  PUR_48790: DNA excision repair protein ERCC-2 [K10844; EC 5.6.2.3]
